A KEGG organism pathway
Organism: Salmonella enterica subsp. enterica serovar Choleraesuis (Prokaryotes > Bacteria > Enterobacteria > Salmonella)
Derived from the reference map by orthology, which does not show that the pathway is active here.

Reaction sequence 1 (genes listed for only part of it):
Step 1: Palmitoyl-CoA => trans-Hexadec-2-enoyl-CoA. Palmitoyl-CoA + FAD <=> trans-Hexadec-2-enoyl-CoA + FADH2 (R01279, EC 1.3.8.7, 1.3.99.-). Catalysed by acyl-CoA dehydrogenase: acdC (SCH_0851); acyl-CoA dehydrogenase: yafH (SCH_0310).
Step 2: trans-Hexadec-2-enoyl-CoA <=> (S)-3-Hydroxyhexadecanoyl-CoA. (S)-3-Hydroxyhexadecanoyl-CoA <=> trans-Hexadec-2-enoyl-CoA + H2O (R04738, EC 4.2.1.17). Catalysed by 3-hydroxyacyl-CoA dehydrogenase / enoyl-CoA hydratase / 3-hydroxybutyryl-CoA epimerase: yfcX (SCH_2390); 3-hydroxyacyl-CoA dehydrogenase / enoyl-CoA hydratase / 3-hydroxybutyryl-CoA epimerase / enoyl-CoA isomerase: fadB (SCH_3880).
Step 3: (S)-3-Hydroxyhexadecanoyl-CoA <=> 3-Oxopalmitoyl-CoA. (S)-3-Hydroxyhexadecanoyl-CoA + NAD+ <=> 3-Oxopalmitoyl-CoA + NADH + H+ (R04737, EC 1.1.1.35). Catalysed by 3-hydroxyacyl-CoA dehydrogenase / enoyl-CoA hydratase / 3-hydroxybutyryl-CoA epimerase: yfcX; 3-hydroxyacyl-CoA dehydrogenase / enoyl-CoA hydratase / 3-hydroxybutyryl-CoA epimerase / enoyl-CoA isomerase: fadB.
Step 4: 3-Oxopalmitoyl-CoA <=> Tetradecanoyl-CoA + Acetyl-CoA. Tetradecanoyl-CoA + Acetyl-CoA <=> CoA + 3-Oxopalmitoyl-CoA (R03991, EC 2.3.1.16). Catalysed by acetyl-CoA acyltransferase: yfcY (SCH_2391), fadA (SCH_3879).
Step 5: Tetradecanoyl-CoA => trans-Tetradec-2-enoyl-CoA. Tetradecanoyl-CoA + FAD <=> trans-Tetradec-2-enoyl-CoA + FADH2 (R03990, EC 1.3.8.7, 1.3.99.-). Catalysed by acyl-CoA dehydrogenase: acdC; acyl-CoA dehydrogenase: yafH.
Step 6: trans-Tetradec-2-enoyl-CoA <=> (S)-3-Hydroxytetradecanoyl-CoA. (S)-3-Hydroxytetradecanoyl-CoA <=> trans-Tetradec-2-enoyl-CoA + H2O (R04740, EC 4.2.1.17). Catalysed by 3-hydroxyacyl-CoA dehydrogenase / enoyl-CoA hydratase / 3-hydroxybutyryl-CoA epimerase: yfcX; 3-hydroxyacyl-CoA dehydrogenase / enoyl-CoA hydratase / 3-hydroxybutyryl-CoA epimerase / enoyl-CoA isomerase: fadB.
Step 7: (S)-3-Hydroxytetradecanoyl-CoA <=> 3-Oxotetradecanoyl-CoA. (S)-3-Hydroxytetradecanoyl-CoA + NAD+ <=> 3-Oxotetradecanoyl-CoA + NADH (R04739, EC 1.1.1.35). Catalysed by 3-hydroxyacyl-CoA dehydrogenase / enoyl-CoA hydratase / 3-hydroxybutyryl-CoA epimerase: yfcX; 3-hydroxyacyl-CoA dehydrogenase / enoyl-CoA hydratase / 3-hydroxybutyryl-CoA epimerase / enoyl-CoA isomerase: fadB.
Step 8: 3-Oxotetradecanoyl-CoA <=> Lauroyl-CoA + Acetyl-CoA. Lauroyl-CoA + Acetyl-CoA <=> CoA + 3-Oxotetradecanoyl-CoA (R03858, EC 2.3.1.16). Catalysed by acetyl-CoA acyltransferase: yfcY, fadA.
Step 9: Lauroyl-CoA => 2-trans-Dodecenoyl-CoA. Lauroyl-CoA + FAD <=> 2-trans-Dodecenoyl-CoA + FADH2 (R03857, EC 1.3.8.7, 1.3.99.-). Catalysed by acyl-CoA dehydrogenase: acdC; acyl-CoA dehydrogenase: yafH.
Step 10: 2-trans-Dodecenoyl-CoA <=> (S)-3-Hydroxydodecanoyl-CoA. (S)-3-Hydroxydodecanoyl-CoA <=> 2-trans-Dodecenoyl-CoA + H2O (R04170, EC 4.2.1.17). Catalysed by 3-hydroxyacyl-CoA dehydrogenase / enoyl-CoA hydratase / 3-hydroxybutyryl-CoA epimerase: yfcX; 3-hydroxyacyl-CoA dehydrogenase / enoyl-CoA hydratase / 3-hydroxybutyryl-CoA epimerase / enoyl-CoA isomerase: fadB.
Step 11: (S)-3-Hydroxydodecanoyl-CoA <=> 3-Oxododecanoyl-CoA. (S)-3-Hydroxydodecanoyl-CoA + NAD+ <=> 3-Oxododecanoyl-CoA + NADH + H+ (R04741, EC 1.1.1.35). Catalysed by 3-hydroxyacyl-CoA dehydrogenase / enoyl-CoA hydratase / 3-hydroxybutyryl-CoA epimerase: yfcX; 3-hydroxyacyl-CoA dehydrogenase / enoyl-CoA hydratase / 3-hydroxybutyryl-CoA epimerase / enoyl-CoA isomerase: fadB.
Step 12: 3-Oxododecanoyl-CoA <=> Decanoyl-CoA + Acetyl-CoA. Decanoyl-CoA + Acetyl-CoA <=> CoA + 3-Oxododecanoyl-CoA (R04742, EC 2.3.1.16). Catalysed by acetyl-CoA acyltransferase: yfcY, fadA.
Step 13: Decanoyl-CoA => trans-Dec-2-enoyl-CoA. Decanoyl-CoA + FAD <=> trans-Dec-2-enoyl-CoA + FADH2 (R04754, EC 1.3.8.7, 1.3.99.-). Catalysed by acyl-CoA dehydrogenase: acdC; acyl-CoA dehydrogenase: yafH.
Step 14: trans-Dec-2-enoyl-CoA <=> (S)-Hydroxydecanoyl-CoA. (S)-Hydroxydecanoyl-CoA <=> trans-Dec-2-enoyl-CoA + H2O (R04744, EC 4.2.1.17). Catalysed by 3-hydroxyacyl-CoA dehydrogenase / enoyl-CoA hydratase / 3-hydroxybutyryl-CoA epimerase: yfcX; 3-hydroxyacyl-CoA dehydrogenase / enoyl-CoA hydratase / 3-hydroxybutyryl-CoA epimerase / enoyl-CoA isomerase: fadB.
Step 15: (S)-Hydroxydecanoyl-CoA <=> 3-Oxodecanoyl-CoA. Reaction R04743. No gene is listed for this step.
Step 16: 3-Oxodecanoyl-CoA <=> Octanoyl-CoA + Acetyl-CoA. Octanoyl-CoA + Acetyl-CoA <=> CoA + 3-Oxodecanoyl-CoA (R03778, EC 2.3.1.16). Catalysed by acetyl-CoA acyltransferase: yfcY, fadA.
Step 17: Octanoyl-CoA => trans-Oct-2-enoyl-CoA. Octanoyl-CoA + FAD <=> trans-Oct-2-enoyl-CoA + FADH2 (R03777, EC 1.3.8.7, 1.3.99.-). Catalysed by acyl-CoA dehydrogenase: acdC; acyl-CoA dehydrogenase: yafH.
Step 18: trans-Oct-2-enoyl-CoA <=> (S)-3-Hydroxyoctanoyl-CoA. (S)-3-Hydroxyoctanoyl-CoA <=> trans-Oct-2-enoyl-CoA + H2O (R04746, EC 4.2.1.17). Catalysed by 3-hydroxyacyl-CoA dehydrogenase / enoyl-CoA hydratase / 3-hydroxybutyryl-CoA epimerase: yfcX; 3-hydroxyacyl-CoA dehydrogenase / enoyl-CoA hydratase / 3-hydroxybutyryl-CoA epimerase / enoyl-CoA isomerase: fadB.
Step 19: (S)-3-Hydroxyoctanoyl-CoA <=> 3-Oxooctanoyl-CoA. (S)-3-Hydroxyoctanoyl-CoA + NAD+ <=> 3-Oxooctanoyl-CoA + NADH + H+ (R04745, EC 1.1.1.35). Catalysed by 3-hydroxyacyl-CoA dehydrogenase / enoyl-CoA hydratase / 3-hydroxybutyryl-CoA epimerase: yfcX; 3-hydroxyacyl-CoA dehydrogenase / enoyl-CoA hydratase / 3-hydroxybutyryl-CoA epimerase / enoyl-CoA isomerase: fadB.
Step 20: 3-Oxooctanoyl-CoA <=> Hexanoyl-CoA + Acetyl-CoA. Hexanoyl-CoA + Acetyl-CoA <=> CoA + 3-Oxooctanoyl-CoA (R04747, EC 2.3.1.16). Catalysed by acetyl-CoA acyltransferase: yfcY, fadA.
Step 21: Hexanoyl-CoA => trans-Hex-2-enoyl-CoA. Hexanoyl-CoA + FAD <=> trans-Hex-2-enoyl-CoA + FADH2 (R04751, EC 1.3.8.7, 1.3.99.-). Catalysed by acyl-CoA dehydrogenase: acdC; acyl-CoA dehydrogenase: yafH.
Step 22: trans-Hex-2-enoyl-CoA <=> (S)-Hydroxyhexanoyl-CoA. (S)-Hydroxyhexanoyl-CoA <=> trans-Hex-2-enoyl-CoA + H2O (R04749, EC 4.2.1.17). Catalysed by 3-hydroxyacyl-CoA dehydrogenase / enoyl-CoA hydratase / 3-hydroxybutyryl-CoA epimerase: yfcX; 3-hydroxyacyl-CoA dehydrogenase / enoyl-CoA hydratase / 3-hydroxybutyryl-CoA epimerase / enoyl-CoA isomerase: fadB.
Step 23: (S)-Hydroxyhexanoyl-CoA <=> 3-Oxohexanoyl-CoA. (S)-Hydroxyhexanoyl-CoA + NAD+ <=> 3-Oxohexanoyl-CoA + NADH + H+ (R04748, EC 1.1.1.35). Catalysed by 3-hydroxyacyl-CoA dehydrogenase / enoyl-CoA hydratase / 3-hydroxybutyryl-CoA epimerase: yfcX; 3-hydroxyacyl-CoA dehydrogenase / enoyl-CoA hydratase / 3-hydroxybutyryl-CoA epimerase / enoyl-CoA isomerase: fadB.
Step 24: 3-Oxohexanoyl-CoA <=> Butanoyl-CoA + Acetyl-CoA. Acetyl-CoA + Butanoyl-CoA <=> CoA + 3-Oxohexanoyl-CoA (R01177, EC 2.3.1.16, 2.3.1.9). Catalysed by acetyl-CoA C-acetyltransferase: yqeF (SCH_2958); acetyl-CoA acyltransferase: yfcY, fadA.
Step 25: Butanoyl-CoA => Crotonoyl-CoA. Butanoyl-CoA + FAD <=> FADH2 + Crotonoyl-CoA (R01175, EC 1.3.8.7, 1.3.99.-). Catalysed by acyl-CoA dehydrogenase: acdC; acyl-CoA dehydrogenase: yafH.
Step 26: Crotonoyl-CoA <=> (S)-3-Hydroxybutanoyl-CoA. (S)-3-Hydroxybutanoyl-CoA <=> Crotonoyl-CoA + H2O (R03026, EC 4.2.1.17). Catalysed by 3-hydroxyacyl-CoA dehydrogenase / enoyl-CoA hydratase / 3-hydroxybutyryl-CoA epimerase: yfcX; 3-hydroxyacyl-CoA dehydrogenase / enoyl-CoA hydratase / 3-hydroxybutyryl-CoA epimerase / enoyl-CoA isomerase: fadB.
Step 27: (S)-3-Hydroxybutanoyl-CoA <=> Acetoacetyl-CoA. (S)-3-Hydroxybutanoyl-CoA + NAD+ <=> Acetoacetyl-CoA + NADH + H+ (R01975, EC 1.1.1.35). Catalysed by 3-hydroxyacyl-CoA dehydrogenase / enoyl-CoA hydratase / 3-hydroxybutyryl-CoA epimerase: yfcX; 3-hydroxyacyl-CoA dehydrogenase / enoyl-CoA hydratase / 3-hydroxybutyryl-CoA epimerase / enoyl-CoA isomerase: fadB.
Step 28: Acetoacetyl-CoA <=> Acetyl-CoA. 2 Acetyl-CoA <=> CoA + Acetoacetyl-CoA (R00238, EC 2.3.1.16, 2.3.1.9). Catalysed by acetyl-CoA C-acetyltransferase: yqeF; acetyl-CoA acyltransferase: yfcY, fadA.

Further reactions:
Hexadecanoic acid <=> Palmitoyl-CoA. ATP + Hexadecanoic acid + CoA <=> AMP + Palmitoyl-CoA + Diphosphate (R01280, EC 6.2.1.3). Catalysed by long-chain-fatty-acid---CoA ligase: fadD (SCH_1811).
(S)-3-Hydroxybutanoyl-CoA <=> (R)-3-Hydroxybutanoyl-CoA (R03276, EC 5.1.2.3). Catalysed by 3-hydroxyacyl-CoA dehydrogenase / enoyl-CoA hydratase / 3-hydroxybutyryl-CoA epimerase: yfcX; 3-hydroxyacyl-CoA dehydrogenase / enoyl-CoA hydratase / 3-hydroxybutyryl-CoA epimerase / enoyl-CoA isomerase: fadB.
Acyl-carrier protein + Long-chain fatty acid <=> Long-chain acyl-[acyl-carrier protein]. ATP + Long-chain fatty acid + Acyl-carrier protein <=> AMP + Diphosphate + Long-chain acyl-[acyl-carrier protein] (R01406, EC 6.2.1.20). Catalysed by acyl-[acyl-carrier-protein]-phospholipid O-acyltransferase / long-chain-fatty-acid--[acyl-carrier-protein] ligase: aas (SCH_2949).
cis,cis-3,6-Dodecadienoyl-CoA <=> trans,cis-Lauro-2,6-dienoyl-CoA (R04756, EC 5.3.3.8). Catalysed by 3-hydroxyacyl-CoA dehydrogenase / enoyl-CoA hydratase / 3-hydroxybutyryl-CoA epimerase / enoyl-CoA isomerase: fadB.
Primary alcohol <=> Aldehyde. Primary alcohol + NAD+ <=> Aldehyde + NADH + H+ (R00623, EC 1.1.1.1). Catalysed by alcohol dehydrogenase: adh2 (SCH_3934); S-(hydroxymethyl)glutathione dehydrogenase / alcohol dehydrogenase: adh3 (SCH_1622); acetaldehyde dehydrogenase / alcohol dehydrogenase: adhE (SCH_1744); alcohol dehydrogenase, propanol-preferring: adhP (SCH_1568).

The pathway described above: Fatty acid degradation - Salmonella enterica subsp. enterica serovar Choleraesuis
KEGG pathway sec00071
Class: Metabolism > Lipid metabolism

Modules complete in this genome:
beta-Oxidation, acyl-CoA synthesis (M00086)
beta-Oxidation (M00087)
